# Sulfur metabolism - Chlamydia trachomatis L2/25667R
KEGG pathway ctrr00920
Organism: Chlamydia trachomatis L2/25667R (Prokaryotes > Bacteria > Chlamydiota > Chlamydia)
Projected from a reference pathway through KEGG orthologs, so not all of it need apply to this organism.
Only part of this genome's gene assignments is listed here.
Class: Metabolism > Energy metabolism

Sulfur is an essential element for life and the metabolism of organic sulfur compounds plays an important role in the global sulfur cycle. Sulfur occurs in various oxidation states ranging from +6 in sulfate to -2 in sulfide (H2S). Sulfate reduction can occur in both an energy consuming assimilatory pathway and an energy producing dissimilatory pathway. The assimilatory pathway, which is found in a wide range of organisms, produces reduced sulfur compounds for the biosynthesis of S-containing amino acids and does not lead to direct excretion of sulfide. In the dissimilatory pathway, which is restricted to obligatory anaerobic bacterial and archaeal lineages, sulfate (or sulfur) is the terminal electron acceptor of the respiratory chain producing large quantities of inorganic sulfide. Both pathways start from the activation of sulfate by reaction with ATP to form adenylyl sulfate (APS). In the assimilatory pathway APS is converted to 3'-phosphoadenylyl sulfate (PAPS) and then reduced to sulfite, and sulfite is further reduced to sulfide by the assimilatory sulfite reductase. In the dissimilatory pathway APS is directly reduced to sulfite, and sulfite is further reduced to sulfide by the dissimilatory sulfite reductase. The capacity for oxidation of sulfur is quite widespread among bacteria and archaea, comprising phototrophs and chemolithoautotrophs. The SOX (sulfur-oxidation) system is a well-known sulfur oxidation pathway and is found in both photosynthetic and non-photosynthetic sulfur-oxidizing bacteria. Green sulfur bacteria and purple sulfur bacteria carry out anoxygenic photosynthesis with reduced sulfur compounds such as sulfide and elemental sulfur, as well as thiosulfate (in some species with the SOX system), as the electron donor for photoautotrophic growth. In some chemolithoautotrophic sulfur oxidizers (such as Thiobacillus denitrificans), it has been suggested that dissimilatory sulfur reduction enzymes operate in the reverse direction, forming a sulfur oxidation pathway from sulfite to APS and then to sulfate.

Reactions:
  Sulfite <=> Hydrogen sulfide. Hydrogen sulfide + 3 NADP+ + 3 H2O <=> Sulfite + 3 NADPH + 3 H+ (R00858, EC 1.8.1.2). Catalysed by sulfite reductase (NADPH) flavoprotein alpha-component: L225667R_00456.
  3'-Phosphoadenylyl sulfate => Adenylyl sulfate. 3'-Phosphoadenylyl sulfate + H2O <=> Adenylyl sulfate + Orthophosphate (R00508, EC 3.1.3.7). Catalysed by 3'(2'), 5'-bisphosphate nucleotidase: L225667R_00824.
